# Microbial metabolism in diverse environments - Thermococcus cleftensis
KEGG pathway thm01120
Organism: Thermococcus cleftensis (Prokaryotes > Archaea > Methanobacteriota > Thermococcus)
Derived from the reference map by orthology, which does not show that the pathway is active here.
Class: Pathway map

Pentose phosphate pathway, archaea, fructose-6P => ribose-5P (module M00580, complete in this genome)
(1) D-Fructose 6-phosphate <=> D-arabino-Hex-3-ulose 6-phosphate. D-arabino-Hex-3-ulose 6-phosphate <=> D-Fructose 6-phosphate (R05339, EC 5.3.1.27). Catalysed by 3-hexulose-6-phosphate synthase / 6-phospho-3-hexuloisomerase: CL1_0365.
(2) D-arabino-Hex-3-ulose 6-phosphate <=> D-Ribulose 5-phosphate. D-Ribulose 5-phosphate + Formaldehyde <=> D-arabino-Hex-3-ulose 6-phosphate (R05338, EC 4.1.2.43). Catalysed by 3-hexulose-6-phosphate synthase / 6-phospho-3-hexuloisomerase: CL1_0365.
(3) D-Ribulose 5-phosphate <=> D-Ribose 5-phosphate. D-Ribose 5-phosphate <=> D-Ribulose 5-phosphate (R01056, EC 5.3.1.6). Catalysed by ribose 5-phosphate isomerase A: CL1_0535.

Assimilatory sulfate reduction, sulfate => H2S (module M00176, partly present)
(1) Sulfate <=> Adenylyl sulfate. ATP + Sulfate <=> Diphosphate + Adenylyl sulfate (R00529, EC 2.7.7.4). Catalysed by sulfate adenylyltransferase: CL1_0982.
(2) Adenylyl sulfate <=> 3'-Phosphoadenylyl sulfate. ATP + Adenylyl sulfate <=> ADP + 3'-Phosphoadenylyl sulfate (R00509, EC 2.7.1.25). Catalysed by adenylylsulfate kinase: CL1_0988.
(3) 3'-Phosphoadenylyl sulfate <=> Sulfite. Thioredoxin + 3'-Phosphoadenylyl sulfate <=> Thioredoxin disulfide + Sulfite + Adenosine 3',5'-bisphosphate (R02021, EC 1.8.4.8). Catalysed by phosphoadenosine phosphosulfate reductase: CL1_1736.
(4) Sulfite <=> Hydrogen sulfide. Reaction R00858 or R00859. No gene is listed for this step.

Further reactions
  (S)-Methylmalonyl-CoA <=> (R)-Methylmalonyl-CoA. (R)-Methylmalonyl-CoA <=> (S)-Methylmalonyl-CoA (R02765, EC 5.1.99.1). Catalysed by methylmalonyl-CoA/ethylmalonyl-CoA epimerase: CL1_1611.
  (R)-Methylmalonyl-CoA <=> Succinyl-CoA (R00833, EC 5.4.99.2). Catalysed by methylmalonyl-CoA mutase, N-terminal domain: CL1_1571; methylmalonyl-CoA mutase, C-terminal domain: CL1_1609.
  Fumarate <=> (S)-Malate. (S)-Malate <=> Fumarate + H2O (R01082, EC 4.2.1.2). Catalysed by fumarate hydratase subunit alpha: CL1_1262; fumarate hydratase subunit beta: CL1_1263.
  Acetoacetyl-CoA <=> Acetyl-CoA. 2 Acetyl-CoA <=> CoA + Acetoacetyl-CoA (R00238, EC 2.3.1.9). Catalysed by acetyl-CoA C-acetyltransferase: CL1_1404.
  Acetyl-CoA <=> Pyruvate. 2 Reduced ferredoxin + Acetyl-CoA + CO2 + 2 H+ <=> 2 Oxidized ferredoxin + Pyruvate + CoA (R01196, EC 1.2.7.1, 1.2.7.11). Catalysed by pyruvate ferredoxin oxidoreductase alpha subunit: CL1_1244; pyruvate ferredoxin oxidoreductase beta subunit: CL1_1243; pyruvate ferredoxin oxidoreductase delta subunit: CL1_1245; 2-oxoglutarate/2-oxoacid ferredoxin oxidoreductase subunit alpha: CL1_0009, CL1_0012; 2-oxoglutarate/2-oxoacid ferredoxin oxidoreductase subunit beta: CL1_0008, CL1_0011; 2-oxoisovalerate/pyruvate ferredoxin oxidoreductase gamma subunit: CL1_1249.
  Pyruvate <=> Phosphoenolpyruvate. ATP + Pyruvate + H2O <=> AMP + Phosphoenolpyruvate + Orthophosphate (R00199, EC 2.7.9.2). Catalysed by pyruvate, water dikinase: CL1_0508.
  Pyruvate <=> Oxaloacetate. ATP + Pyruvate + HCO3- <=> ADP + Orthophosphate + Oxaloacetate (R00344, EC 6.4.1.1). Catalysed by pyruvate carboxylase subunit B: CL1_1805.
  Succinyl-CoA <=> 2-Oxoglutarate. 2 Reduced ferredoxin + Succinyl-CoA + CO2 + 2 H+ <=> 2 Oxidized ferredoxin + 2-Oxoglutarate + CoA (R01197, EC 1.2.7.11, 1.2.7.3). Catalysed by 2-oxoglutarate/2-oxoacid ferredoxin oxidoreductase subunit alpha: CL1_0009, CL1_0012; 2-oxoglutarate/2-oxoacid ferredoxin oxidoreductase subunit beta: CL1_0008, CL1_0011; 2-oxoglutarate ferredoxin oxidoreductase subunit delta: CL1_0013; 2-oxoglutarate ferredoxin oxidoreductase subunit gamma: CL1_0007, CL1_0010.
  (2S)-Ethylmalonyl-CoA <=> (2R)-Ethylmalonyl-CoA (R09979, EC 5.1.99.1). Catalysed by methylmalonyl-CoA/ethylmalonyl-CoA epimerase: CL1_1611.
  2-Oxoglutarate <=> L-Glutamate. L-Glutamate + NADP+ + H2O <=> 2-Oxoglutarate + Ammonia + NADPH + H+ (R00248, EC 1.4.1.13, 1.4.1.3). Catalysed by glutamate dehydrogenase (NAD(P)+): CL1_0542; glutamate synthase (NADPH) small chain: CL1_1144, CL1_1359, CL1_1439.
  CO2 + D-Ribulose 1,5-bisphosphate <=> 3-Phospho-D-glycerate. D-Ribulose 1,5-bisphosphate + CO2 + H2O <=> 2 3-Phospho-D-glycerate (R00024, EC 4.1.1.39). Catalysed by ribulose-bisphosphate carboxylase large chain: CL1_1487.
  3-Phospho-D-glycerate <=> 3-Phospho-D-glyceroyl phosphate. ATP + 3-Phospho-D-glycerate <=> ADP + 3-Phospho-D-glyceroyl phosphate (R01512, EC 2.7.2.3). Catalysed by phosphoglycerate kinase: CL1_1680.
  3-Phospho-D-glyceroyl phosphate <=> D-Glyceraldehyde 3-phosphate. D-Glyceraldehyde 3-phosphate + Orthophosphate + NAD+ <=> 3-Phospho-D-glyceroyl phosphate + NADH + H+ (R01061, EC 1.2.1.59). Catalysed by glyceraldehyde-3-phosphate dehydrogenase (NAD(P)+) (phosphorylating): CL1_0086.
  3-Phospho-D-glyceroyl phosphate <=> D-Glyceraldehyde 3-phosphate. D-Glyceraldehyde 3-phosphate + Orthophosphate + NADP+ <=> 3-Phospho-D-glyceroyl phosphate + NADPH + H+ (R01063, EC 1.2.1.59). Catalysed by glyceraldehyde-3-phosphate dehydrogenase (NAD(P)+) (phosphorylating): CL1_0086.
  D-Glyceraldehyde 3-phosphate <=> Glycerone phosphate (R01015, EC 5.3.1.1). Catalysed by triosephosphate isomerase (TIM): CL1_1083.
  D-Glyceraldehyde 3-phosphate + Glycerone phosphate <=> D-Fructose 1,6-bisphosphate. D-Fructose 1,6-bisphosphate <=> Glycerone phosphate + D-Glyceraldehyde 3-phosphate (R01068, EC 4.1.2.13). Catalysed by fructose 1,6-bisphosphate aldolase/phosphatase: CL1_1205; fructose-bisphosphate aldolase, class I: CL1_1806.
  D-Fructose 1,6-bisphosphate <=> D-Fructose 6-phosphate. D-Fructose 1,6-bisphosphate + H2O <=> D-Fructose 6-phosphate + Orthophosphate (R00762, EC 3.1.3.11). Catalysed by fructose 1,6-bisphosphate aldolase/phosphatase: CL1_1205.
  D-Erythrose 4-phosphate + Glycerone phosphate <=> Sedoheptulose 1,7-bisphosphate. Sedoheptulose 1,7-bisphosphate <=> Glycerone phosphate + D-Erythrose 4-phosphate (R01829, EC 4.1.2.13). Catalysed by fructose-bisphosphate aldolase, class I: CL1_1806.
  Glycine <=> L-Serine. 5,10-Methylenetetrahydrofolate + Glycine + H2O <=> Tetrahydrofolate + L-Serine (R00945, EC 2.1.2.1). Catalysed by glycine hydroxymethyltransferase: CL1_1869.
  Hydroxypyruvate <=> D-Glycerate. D-Glycerate + NAD+ <=> Hydroxypyruvate + NADH + H+ (R01388, EC 1.1.1.26). Catalysed by glyoxylate reductase: CL1_0118, CL1_1749.
  2-Phospho-D-glycerate <=> Phosphoenolpyruvate. 2-Phospho-D-glycerate <=> Phosphoenolpyruvate + H2O (R00658, EC 4.2.1.11). Catalysed by enolase 1/2/3: CL1_0587, CL1_1117.
  D-Fructose 6-phosphate <=> alpha-D-Glucose 6-phosphate. alpha-D-Glucose 6-phosphate <=> D-Fructose 6-phosphate (R13199, EC 5.3.1.9). Catalysed by glucose-6-phosphate isomerase, archaeal: CL1_0471.
  alpha-D-Glucose 6-phosphate <=> beta-D-Glucose 6-phosphate (R02739, EC 5.3.1.9). Catalysed by glucose-6-phosphate isomerase, archaeal: CL1_0471.
  Coenzyme M 7-mercaptoheptanoylthreonine-phosphate heterodisulfide <=> Coenzyme B + Coenzyme M. Coenzyme B + Coenzyme M + 2 Reduced ferredoxin + 2 CO2 + 2 H+ <=> Coenzyme M 7-mercaptoheptanoylthreonine-phosphate heterodisulfide + 2 Oxidized ferredoxin + 2 Formate (R11944, EC 1.8.98.6). Catalysed by formate dehydrogenase (coenzyme F420) alpha subunit: CL1_1148.
  Maleic acid <=> Fumarate (R01087, EC 5.2.1.1). Catalysed by maleate isomerase: CL1_1658.
  D-Glyceraldehyde <=> D-Glycerate. D-Glyceraldehyde + H2O + Oxidized ferredoxin <=> D-Glycerate + H+ + Reduced ferredoxin (R08571, EC 1.2.7.5). Catalysed by aldehyde:ferredoxin oxidoreductase: CL1_0239, CL1_1348, CL1_1933.
  Acetate <=> Acetyl-CoA. ATP + Acetate + CoA <=> ADP + Acetyl-CoA + Orthophosphate (R00229, EC 6.2.1.13). Catalysed by acetate---CoA ligase (ADP-forming) subunit alpha: CL1_1036, CL1_1416, CL1_1587, CL1_1667; acetate---CoA ligase (ADP-forming) subunit beta: CL1_0374, CL1_1666.
  Glycolate <=> Glyoxylate. Glycolate + NAD+ <=> Glyoxylate + NADH + H+ (R00717, EC 1.1.1.26). Catalysed by glyoxylate reductase: CL1_0118, CL1_1749.
  Pyruvate <=> Phosphoenolpyruvate. ATP + Pyruvate <=> ADP + Phosphoenolpyruvate (R00200, EC 2.7.1.40). Catalysed by pyruvate kinase: CL1_1896.
  Oxaloacetate <=> Phosphoenolpyruvate. GTP + Oxaloacetate <=> GDP + Phosphoenolpyruvate + CO2 (R00431, EC 4.1.1.32). Catalysed by phosphoenolpyruvate carboxykinase (GTP): CL1_0413.
  Oxaloacetate <=> Phosphoenolpyruvate. ITP + Oxaloacetate <=> IDP + Phosphoenolpyruvate + CO2 (R00726, EC 4.1.1.32). Catalysed by phosphoenolpyruvate carboxykinase (GTP): CL1_0413.
  L-Glutamate <=> L-Glutamine. 2 L-Glutamate + NADP+ <=> L-Glutamine + 2-Oxoglutarate + NADPH + H+ (R00114, EC 1.4.1.13). Catalysed by glutamate synthase (NADPH) small chain: CL1_1144, CL1_1359, CL1_1439.
  L-Glutamate <=> 2-Oxoglutarate. L-Glutamate + NAD+ + H2O <=> 2-Oxoglutarate + Ammonia + NADH + H+ (R00243, EC 1.4.1.3). Catalysed by glutamate dehydrogenase (NAD(P)+): CL1_0542.
  4-Aminobutanoate <=> Succinate semialdehyde. 4-Aminobutanoate + 2-Oxoglutarate <=> Succinate semialdehyde + L-Glutamate (R01648, EC 2.6.1.19). Catalysed by 4-aminobutyrate aminotransferase: CL1_0205, CL1_1122.
  L-Glutamate <=> L-Glutamyl-tRNA(Glu). tRNA(Glu) + L-Glutamate + ATP <=> L-Glutamyl-tRNA(Glu) + Diphosphate + AMP (R05578, EC 6.1.1.17). Catalysed by glutamyl-tRNA synthetase: CL1_0410.
  3-Phospho-D-glycerate <=> 3-Phosphonooxypyruvate. 3-Phospho-D-glycerate + NAD+ <=> 3-Phosphonooxypyruvate + NADH + H+ (R01513, EC 1.1.1.95). Catalysed by D-3-phosphoglycerate dehydrogenase / 2-oxoglutarate reductase: CL1_1261.
  D-Glyceraldehyde 3-phosphate <=> 3-Phospho-D-glycerate. D-Glyceraldehyde 3-phosphate + H2O + 2 Oxidized ferredoxin <=> 3-Phospho-D-glycerate + 2 H+ + 2 Reduced ferredoxin (R07159, EC 1.2.7.6). Catalysed by glyceraldehyde-3-phosphate dehydrogenase (ferredoxin): CL1_1206.
  D-Fructose 6-phosphate <=> D-Fructose 1,6-bisphosphate. ADP + D-Fructose 6-phosphate <=> AMP + D-Fructose 1,6-bisphosphate (R05805, EC 2.7.1.146). Catalysed by ADP-dependent phosphofructokinase/glucokinase: CL1_0470, CL1_1657.
  D-Ribose 5-phosphate <=> 5-Phospho-alpha-D-ribose 1-diphosphate. ATP + D-Ribose 5-phosphate <=> AMP + 5-Phospho-alpha-D-ribose 1-diphosphate (R01049, EC 2.7.6.1). Catalysed by ribose-phosphate pyrophosphokinase: CL1_1324.
  Glutaconyl-1-CoA <=> Crotonoyl-CoA. Glutaconyl-1-CoA <=> Crotonoyl-CoA + CO2 (R03028, EC 1.3.8.6, 7.2.4.5). Catalysed by carboxybiotin decarboxylase: CL1_0657; glutaconyl-CoA/methylmalonyl-CoA decarboxylase subunit gamma: CL1_0656; glutaconyl-CoA/methylmalonyl-CoA decarboxylase subunit delta: CL1_0655.
  L-Serine <=> 5,10-Methylenetetrahydromethanopterin. L-Serine + 5,6,7,8-Tetrahydromethanopterin <=> 5,10-Methylenetetrahydromethanopterin + Glycine + H2O (R09099, EC 2.1.2.1). Catalysed by glycine hydroxymethyltransferase: CL1_1869.
  2-Phospho-D-glycerate <=> 3-Phospho-D-glycerate (R01518, EC 5.4.2.12). Catalysed by 2,3-bisphosphoglycerate-independent phosphoglycerate mutase: CL1_0248.
  alpha-D-Glucose 6-phosphate <=> beta-D-Fructose 6-phosphate (R02740, EC 5.3.1.9). Catalysed by glucose-6-phosphate isomerase, archaeal: CL1_0471.
  4-Hydroxybenzoate <=> Phenol. 4-Hydroxybenzoate <=> Phenol + CO2 (R01238, EC 4.1.1.61). Catalysed by flavin prenyltransferase: CL1_2039.
  Formate <=> CO2. Formate + NAD+ <=> H+ + CO2 + NADH (R00519, EC 1.17.1.9). Catalysed by formate dehydrogenase iron-sulfur subunit: CL1_1147.
  Formate <=> CO2. Formate + Coenzyme F420 <=> CO2 + Reduced coenzyme F420 (R10797, EC 1.17.98.3). Catalysed by formate dehydrogenase (coenzyme F420) alpha subunit: CL1_1148.
  Coenzyme F420 <=> Reduced coenzyme F420. Coenzyme F420 + Hydrogen <=> Reduced coenzyme F420 (R03025, EC 1.12.98.1). Catalysed by coenzyme F420 hydrogenase subunit alpha: CL1_1151; coenzyme F420 hydrogenase subunit beta: CL1_1149; coenzyme F420 hydrogenase subunit gamma: CL1_1150.
  Ammonia <=> L-Glutamine. ATP + L-Glutamate + Ammonia <=> ADP + Orthophosphate + L-Glutamine (R00253, EC 6.3.1.2). Catalysed by glutamine synthetase: CL1_0909.
  Polysulfide <=> Polysulfide + Hydrogen sulfide. Hydrogen + Polysulfide(n) <=> Hydrogen sulfide + Polysulfide(n-1) (R10390, EC 1.12.98.4). Catalysed by sulfhydrogenase subunit alpha: CL1_0144, CL1_0644; sulfhydrogenase subunit delta: CL1_0143, CL1_0643; sulfhydrogenase subunit gamma (sulfur reductase): CL1_0142, CL1_0642; sulfhydrogenase subunit beta (sulfur reductase): CL1_0141, CL1_0641.
  Hydrogen sulfide <=> Sulfur. Hydrogen sulfide + NAD+ <=> Sulfur + NADH + H+ (R10419, EC 1.8.1.18). Catalysed by CoA-dependent NAD(P)H sulfur oxidoreductase: CL1_0500.
  Hydrogen sulfide <=> Sulfur. Hydrogen sulfide + NADP+ <=> Sulfur + NADPH + H+ (R10438, EC 1.8.1.18). Catalysed by CoA-dependent NAD(P)H sulfur oxidoreductase: CL1_0500.
  Carbamoyl phosphate <=> Ammonia + CO2. ATP + Ammonia + HCO3- <=> ADP + Carbamoyl phosphate + H2O (R00150, EC 2.7.2.2). Catalysed by carbamate kinase: CL1_1208.
  O-Phospho-L-serine <=> L-Serine. O-Phospho-L-serine + H2O <=> L-Serine + Orthophosphate (R00582, EC 3.1.3.3). Catalysed by phosphoserine phosphatase: CL1_1528.
  D-Fructose 1-phosphate <=> Glycerone phosphate. D-Fructose 1-phosphate <=> Glycerone phosphate + D-Glyceraldehyde (R02568, EC 4.1.2.13). Catalysed by fructose 1,6-bisphosphate aldolase/phosphatase: CL1_1205; fructose-bisphosphate aldolase, class I: CL1_1806.
  beta-D-Glucose <=> beta-D-Glucose 6-phosphate. beta-D-Glucose + ADP <=> beta-D-Glucose 6-phosphate + AMP (R09086, EC 2.7.1.147). Catalysed by ADP-dependent phosphofructokinase/glucokinase: CL1_0470, CL1_1657.
  alpha-D-Glucose <=> alpha-D-Glucose 6-phosphate. alpha-D-Glucose + ADP <=> alpha-D-Glucose 6-phosphate + AMP (R09085, EC 2.7.1.147). Catalysed by ADP-dependent phosphofructokinase/glucokinase: CL1_0470, CL1_1657.
  D-Glucose 1-phosphate <=> alpha-D-Glucose 6-phosphate (R00959, EC 5.4.2.2). Catalysed by phosphomannomutase / phosphoglucomutase: CL1_0467.
  Benzoyl phosphate <=> Benzoate. Benzoyl phosphate + H2O <=> Benzoate + Orthophosphate (R01421, EC 3.6.1.7). Catalysed by acylphosphatase: CL1_1231.
  O-Phospho-L-homoserine <=> L-Threonine. O-Phospho-L-homoserine + H2O <=> L-Threonine + Orthophosphate (R01466, EC 4.2.3.1). Catalysed by threonine synthase: CL1_0537, CL1_1302.
  L-Homoserine <=> L-Aspartate 4-semialdehyde. L-Homoserine + NAD+ <=> L-Aspartate 4-semialdehyde + NADH + H+ (R01773, EC 1.1.1.3). Catalysed by homoserine dehydrogenase: CL1_0659.
  L-Homoserine <=> L-Aspartate 4-semialdehyde. L-Homoserine + NADP+ <=> L-Aspartate 4-semialdehyde + NADPH + H+ (R01775, EC 1.1.1.3). Catalysed by homoserine dehydrogenase: CL1_0659.
  N-Succinyl-LL-2,6-diaminoheptanedioate <=> LL-2,6-Diaminoheptanedioate. N-Succinyl-LL-2,6-diaminoheptanedioate + H2O <=> Succinate + LL-2,6-Diaminoheptanedioate (R02734, EC 3.5.1.18). Catalysed by succinyl-diaminopimelate desuccinylase: CL1_0896.
  L-Fuculose 1-phosphate <=> (S)-Lactaldehyde + Glycerone phosphate. L-Fuculose 1-phosphate <=> Glycerone phosphate + (S)-Lactaldehyde (R02262, EC 4.1.2.17). Catalysed by L-fuculose-phosphate aldolase: CL1_1185.
  O-Phospho-L-serine <=> 3-Phosphonooxypyruvate. O-Phospho-L-serine + 2-Oxoglutarate <=> 3-Phosphonooxypyruvate + L-Glutamate (R04173, EC 2.6.1.52). Catalysed by phosphoserine transaminase: CL1_0633.
  2,4-Diamino-6-nitrotoluene <=> 2,4-Diamino-6-hydroxylaminotoluene (R08034, EC 1.2.7.1). Catalysed by pyruvate ferredoxin oxidoreductase alpha subunit: CL1_1244; pyruvate ferredoxin oxidoreductase beta subunit: CL1_1243; pyruvate ferredoxin oxidoreductase delta subunit: CL1_1245; 2-oxoisovalerate/pyruvate ferredoxin oxidoreductase gamma subunit: CL1_1249.

Modules complete in this genome
  Pentose phosphate pathway, archaea, fructose-6P => ribose-5P (M00580)
  Sulfur reduction, sulfur => sulfide (M00986)
